Methylglyoxal Metabolism in an organism or community that the file does not name
Subsystem of P2_F11 (Mvgnu/glyclact), a genome-scale metabolic model of an organism or community that the file does not name. It holds 7 reactions and 14 genes.
The model file names no subsystems; reactions are grouped by the subsystem or pathway that their identifiers have in BiGG, VMH, KEGG or MetaCyc, so a group may be only a fragment of its pathway.

- Aminoacetone + H2O + O2 → Hydrogen peroxide + Methylglyoxal + Ammonium in the cytosol. Aminoacetone:oxygen oxidoreductase(deaminating)(flavin-containing) (EC 1.4.3.21, 1.4.3.4, 1.4.3.6), no gene assigned.
- H+ + Methylglyoxal + NADPH → Acetol cytosol + NADP+ in the cytosol. Aldose reductase (methylglyoxal) (EC 1.1.1.-), encoded by PLHLHKII_00037 or PLHLHKII_00618 or PLHLHKII_01739 or PLHLHKII_02163 or PLHLHKII_02870 or PLHLHKII_02880 or PLHLHKII_03930.
- H+ + Methylglyoxal + NADH → D-Lactaldehyde + NAD+ in the cytosol. D-Lactaldehyde:NAD+ 1-oxidoreductase (EC 1.1.1.78, 1.1.1.79), encoded by PLHLHKII_04136.
- H+ + D-Lactaldehyde + NADH ⇌ (R)-Propane-1,2-diol + NAD+ in the cytosol. Lacaldehyde reductase (R-propane-1,2-diol forming) (EC 1.1.1.77), encoded by PLHLHKII_03970.
- Reduced glutathione + Methylglyoxal → (R)-S-Lactoylglutathione in the cytosol. Lactoylglutathione lyase (EC 4.4.1.5), encoded by PLHLHKII_00345 or PLHLHKII_03158.
- H2O + (R)-S-Lactoylglutathione → Reduced glutathione + H+ + D-Lactate in the cytosol. Hydroxyacylglutathione hydrolase (EC 3.1.2.6), encoded by PLHLHKII_00920 or PLHLHKII_01733.
- Dihydroxyacetone phosphate → Methylglyoxal + Phosphate in the cytosol. Methylglyoxal synthase (EC 4.2.3.3), encoded by PLHLHKII_00875 (can also be spontaneous).